Vitamin B6 metabolism in Homo sapiens
Subsystem of GeneralModel (HelikarLab/COMO), a genome-scale metabolic model of Homo sapiens. It holds 11 reactions and 4 genes.

reaction | equation | compartment | EC | gene rule | PMID
Hypothetical enyme | H2O + Pyridoxamine 5-Phosphate => Orthophosphate + Pyridoxamine | cytoplasm | 3.1.3.74 | PDXP | -
Pyridoxamine kinase | ATP + Pyridoxamine => ADP + H+ + Pyridoxamine 5-Phosphate | cytoplasm | 2.7.1.35 | PDXK | -
PYAM5POr | H2O + Oxygen + Pyridoxamine 5-Phosphate => Hydrogen Peroxide + Ammonium + Pyridoxal 5-Phosphate | cytoplasm | 1.4.3.5 | PNPO | -
Pyridoxal 5-phosphate phosphatase | H2O + Pyridoxal 5-Phosphate => Orthophosphate + Pyridoxal | cytoplasm | 3.1.3.74 | PDXP | -
Pyridoxal dehydrogenase | H2O + Oxygen + Pyridoxal => 4-Pyridoxate + Hydrogen Peroxide | cytoplasm | 1.2.3.1 | AOX1 | -
Pyridoxal kinase | ATP + Pyridoxal => ADP + H+ + Pyridoxal 5-Phosphate | cytoplasm | 2.7.1.35 | PDXK | -
r0388 | H2O + Oxygen + Pyridoxamine => Hydrogen Peroxide + Ammonium + Pyridoxal | cytoplasm | 1.4.3.5 | PNPO | -
PDX5PO | Oxygen + Pyridoxine 5-Phosphate => Hydrogen Peroxide + Pyridoxal 5-Phosphate | cytoplasm | 1.4.3.5 | PNPO | -
Pyridoxine 5-phosphate phosphatase | H2O + Pyridoxine 5-Phosphate => Orthophosphate + Pyridoxine | cytoplasm | 3.1.4.4 | PDXP | -
Pyridoxine kinase | ATP + Pyridoxine => ADP + H+ + Pyridoxine 5-Phosphate | cytoplasm | 2.7.1.35 | PDXK | -
r0389 | Oxygen + Pyridoxine => Hydrogen Peroxide + Pyridoxal | cytoplasm | 1.1.3.12 | PNPO | -